Pantoea.dispersa_9_model (LanCong07/maize): Arginine and proline metabolism
Organism: Pantoea dispersa
14 reactions and 6 genes.
The model file names no subsystems; reactions are grouped by the subsystem or pathway that their identifiers have in BiGG, VMH, KEGG or MetaCyc, so a group may be only a fragment of its pathway.

reaction | equation | compartment | EC | gene rule | PMID
4-aminobutyrate transaminase | 4-Aminobutanoate + 2-Oxoglutarate -> L-Glutamate + Succinic semialdehyde | cytosol | 2.6.1.19 | bin2_fa_87 | -
Succinate-semialdehyde dehydrogenase (NAD) | H2O + Nicotinamide adenine dinucleotide + Succinic semialdehyde -> 2 H+ + Nicotinamide adenine dinucleotide - reduced + Succinate | cytosol | 1.2.1.16, 1.2.1.24 | bin2_fa_54 | -
Succinate-semialdehyde dehydrogenase (NADP) | H2O + Nicotinamide adenine dinucleotide phosphate + Succinic semialdehyde -> 2 H+ + Nicotinamide adenine dinucleotide phosphate - reduced + Succinate | cytosol | 1.2.1.16, 1.2.1.79 | bin2_fa_54 | -
Aminopeptidase (pro-gly) | H2O + L-Prolinylglycine -> Glycine + L-Proline | cytosol | - | bin2_fa_41 | -
Proline dehydrogenase | Flavin adenine dinucleotide oxidized + L-Proline -> 1-Pyrroline-5-carboxylate + Flavin adenine dinucleotide reduced + H+ | cytosol | 1.5.-.-, 1.5.99.8 | bin2_fa_85 | -
1-pyrroline-5-carboxylate dehydrogenase | 1-Pyrroline-5-carboxylate + 2 H2O + Nicotinamide adenine dinucleotide -> L-Glutamate + H+ + Nicotinamide adenine dinucleotide - reduced | cytosol | 1.2.1.88, 1.5.1.12 | bin2_fa_85 | -
Proline dehydrogenase (q8) | L-Proline + Ubiquinone-8 -> 1-Pyrroline-5-carboxylate + H+ + Ubiquinol-8 | cytosol | - | bin2_fa_85 | -
Arginine decarboxylase | L-Arginine + H+ -> Agmatine + CO2 | cytosol | 4.1.1.19 | bin2_fa_139 | -
Agmatinase | Agmatine + H2O -> Putrescine + Urea | cytosol | 3.5.3.11 | - | -
Putrescine acetyltransferase | Acetyl-CoA + Putrescine -> N Acetylputrescine + Coenzyme A + H+ | cytosol | 2.3.1.57 | - | -
N acetylputrescine oxygen oxireductase  deaminating | N Acetylputrescine + H2O + O2 -> Hydrogen peroxide + N4 Acetylaminobutanal + Ammonium | cytosol | 1.4.3.4 | - | -
N4 AcetylaminobutanalNAD oxidoreductase | H2O + N4 Acetylaminobutanal + Nicotinamide adenine dinucleotide -> 4 Acetamidobutanoate + 2 H+ + Nicotinamide adenine dinucleotide - reduced | cytosol | 1.2.1.3 | - | -
Arginine decarboxylase | L-Arginine + H+ -> Agmatine + CO2 | periplasm | 4.1.1.19 | bin2_fa_139 | -
Carbamoyl-phosphate synthase (glutamine-hydrolysing) | 2 ATP + L-Glutamine + H2O + Bicarbonate -> 2 ADP + Carbamoyl phosphate + L-Glutamate + 2 H+ + Phosphate | cytosol | 6.3.5.5 | bin2_fa_94 | -